Fatty acid biosynthesis in an organism or community that the file does not name
Subsystem of H. lacustris strain nies (asaldivar93/haematococcus_lacustris), a genome-scale metabolic model of an organism or community that the file does not name. It holds 6 reactions and 3 genes.
The model file names no subsystems; reactions are grouped by the subsystem or pathway that their identifiers have in BiGG, VMH, KEGG or MetaCyc, so a group may be only a fragment of its pathway.

1. fatty-acyl-ACP hydrolase (n-C18:0), EC 3.1.2.14
   H2O + Octadecanoyl-ACP (n-C18:0ACP) => acyl carrier protein + H+ + octadecanoate (n-C18:0)  (chloroplast)
   Genes: KAJ9506315.1

2. stearoyl-[acyl-carrier-protein] delta9-desaturase ((9Z)-n-C18:1)
   2 Reduced ferredoxin + 2 H+ + O2 + Octadecanoyl-ACP (n-C18:0ACP) => 2 Oxidized ferredoxin + 2 H2O + cis-octadec-9-enoyl-[acyl-carrier protein] ((9Z)-n-C18:1)  (chloroplast)
   Genes: KAJ9514699.1

3. oleoyl-[acyl-carrier-protein] hydrolase ((9Z)-n-C18:1)
   H2O + cis-octadec-9-enoyl-[acyl-carrier protein] ((9Z)-n-C18:1) => acyl carrier protein + H+ + octadecenoate (18:1(9Z))  (chloroplast)
   Genes: KAJ9506315.1

4. acyl-[acyl-carrier-protein] delta9-desaturase ((9Z)-n-C16:1)
   2 Reduced ferredoxin + 2 H+ + O2 + Palmitoyl-ACP (n-C16:0ACP) => 2 Oxidized ferredoxin + 2 H2O + cis-hexadec-9-enoyl-[acyl-carrier protein] ((9Z)-n-C16:1)  (chloroplast)
   Genes: KAJ9514699.1

5. acetyl-CoA carboxylase (biotin-dependent), EC 6.4.1.2
   Acetyl-CoA + Carboxybiotin-carboxyl-carrier protein <=> Holo-[carboxylase] + Malonyl-CoA  (chloroplast)
   Genes: KAJ9513013.1

6. oleoyl-[acyl-carrier-protein] hydrolase ((11Z)-n-C18:1), EC 3.1.2.14
   H2O + cis-octadec-11-enoyl-[acyl-carrier protein] ((11Z)-n-C18:1) => acyl carrier protein + H+ + octadecenoate (18:1(11Z))  (chloroplast)
   Genes: KAJ9506315.1